AGORA2 Escherichia coli P0298942 1, a genome-scale metabolic model of Escherichia coli P0298942 1: subsystems with one or two reactions

Carbon fixation pathways in prokaryotes
1. 3-Hydroxypropionyl-CoA hydro-lyase
   3-hydroxypropanoyl-CoA(4-) <=> Water + acryloyl-CoA(4-)  (cytosol)
   Genes: ECP02989421_RS14110 or ECP02989421_RS22195

Benzoate degradation
1. 3-oxoadipyl-CoA thiolase, EC 2.3.1.174
   Coenzyme A + 3-Oxoadipyl-CoA => Acetyl-CoA + Succinyl-CoA  (cytosol)

Aminobenzoate degradation
1. 4-Nitrophenyl phosphate phosphohydrolase, EC 3.1.3.1, 3.1.3.2, 3.1.3.41
   4-nitrophenyl phosphate(2-) + Water => proton + hydrogenphosphate + 4-Hydroxynitrobenzene, p-Nitrophenol  (cytosol)
   Genes: ECP02989421_RS02890
2. Acylamide aminohydrolase, EC 3.5.1.4
   Benzamide + Water => benzoate + Ammonium  (cytosol)
   Genes: ECP02989421_RS02040

Beta-alanine metabolism
1. Aminobutyraldehyde Dehydrogenase, EC 1.2.1.-, 1.2.1.19, 1.2.1.3
   4-Aminobutanal + Water + Nicotinamide adenine dinucleotide => 4-Aminobutanoate + 2 proton + Nicotinamide adenine dinucleotide - reduced  (cytosol)
   Genes: ECP02989421_RS11690
2. Aspartate 1-Decarboxylase, EC 4.1.1.11, 4.1.1.15
   L-aspartate + proton => beta-alanine + Carbon dioxide  (cytosol)
   Genes: 1116141.3.294.peg

Transport, extracellular
1. Benzamide diffusion extracellular to periplasm
   Benzamide [extracellular space] <=> Benzamide [periplasm]

Biosynthesis of siderophore group nonribosomal peptides
1. isochorismatase, EC 3.3.2.1
   Water + Isochorismate => 2,3-Dihydro-2,3-dihydroxybenzoate + Pyruvate  (cytosol)
   Genes: ECP02989421_RS06060
2. 2,3-dihydro-2,3-dihydroxybenzoate dehydrogenase, EC 1.3.1.28
   2,3-Dihydro-2,3-dihydroxybenzoate + Nicotinamide adenine dinucleotide <=> 2,3-Dihydroxybenzoate + proton + Nicotinamide adenine dinucleotide - reduced  (cytosol)
   Genes: ECP02989421_RS06065

Nucleotide sugar metabolism
1. Glucose-1-Phosphate Thymidylyltransferase, EC 2.7.7.24
   dTTP + D-Glucose 1-phosphate + proton => dTDP-glucose(2-) + Diphosphate  (cytosol)
   Genes: ECP02989421_RS12510 or ECP02989421_RS02680 or ECP02989421_RS21900
2. DTDPglucose 4, 6-Dehydratase, EC 4.2.1.46
   dTDP-glucose(2-) => dTDP-4-dehydro-6-deoxy-alpha-D-glucose(2-) + Water  (cytosol)
   Genes: ECP02989421_RS21895 or ECP02989421_RS12520

Heparan sulfate degradation
1. B-galactosidase (Lactulose)
   Water + Lactulose => D-Fructose + D-Galactose  (cytosol)
   Genes: 1116141.3.522_12.peg

tRNA Charging
1. glutamyl-tRNA reductase, EC 1.2.1.70
   L-Glutamyl-tRNA(Glu) + proton + Nicotinamide adenine dinucleotide phosphate - reduced => L-Glutamate 1-semialdehyde + Nicotinamide adenine dinucleotide phosphate + tRNA (Glu)  (cytosol)
   Genes: ECP02989421_RS09280
2. Glutamyl-tRNA synthetase, EC 6.1.1.17
   ATP + L-glutamate + tRNA (Glu) => AMP + L-Glutamyl-tRNA(Glu) + Diphosphate  (cytosol)
   Genes: ECP02989421_RS14340

Miscellaneous
1. Carboxylic Acid Dissociation, EC 4.2.1.1
   Carbon dioxide + Water <=> proton + Bicarbonate  (cytosol)
   Genes: ECP02989421_RS01420 or ECP02989421_RS02580

Squalene and cholesterol synthesis
1. Isopentenyl-Diphosphate D-Isomerase, EC 5.3.3.2
   Isopentenyl diphosphate <=> Dimethylallyl diphosphate  (cytosol)
   Genes: ECP02989421_RS16780

Oxidative phosphorylation
1. Inorganic Diphosphatase, EC 3.6.1.1
   Water + Diphosphate => proton + 2 hydrogenphosphate  (cytosol)
   Genes: ECP02989421_RS24620

Selenoamino acid metabolism
1. Selenophosphate Synthase, EC 2.7.9.3
   ATP + Water + Selenide => AMP + hydrogenphosphate + Selenophosphate  (cytosol)
   Genes: ECP02989421_RS04975

Naphthalene degradation
1. Acetyl-CoA:acetoacetyl-CoA transferase, alpha subunit (EC 2.8.3.8), EC 2.8.3.-
   Naphthyl-2-methyl-succinic acid + Succinyl-CoA <=> Naphthyl-2-methyl-succinyl-CoA + Succinate  (cytosol)
   Genes: (ECP02989421_RS13480 or ECP02989421_RS04610) and (ECP02989421_RS04610 or ECP02989421_RS13485)